Phospholipid Biosynthesis CL(16:0/14:0/16:0/14:0) (SMP0649963)

Organism: Pseudomonas aeruginosa
Category: Metabolite Pathway / Metabolic
Propagated by homology from SMP0001225

Summary:
Phospholipids are membrane components in E. coli. The major phospholipids of E. coli are phosphatidylethanolamine, phosphatidylglycerol, and cardiolipin. All phospholipids contain sn-glycerol-3-phosphate esterified with fatty acids at the sn-1 and sn-2 positions. The reaction starts from a glycerone phosphate (dihydroxyacetone phosphate) produced in glycolysis. The glycerone phosphate is transformed into an sn-glycerol 3-phosphate (glycerol 3 phosphate) by NADPH-driven glycerol-3-phosphate dehydrogenase. sn-Glycerol 3-phosphate is transformed to a 1-acyl-sn-glycerol 3-phosphate (lysophosphatidic acid). This can be achieved by an sn-glycerol-3-phosphate acyltransferase that interacts either with a long-chain acyl-CoA or with an acyl-[acp]. The 1-acyl-sn-glycerol 3-phosphate is transformed into a 1,2-diacyl-sn-glycerol 3-phosphate (phosphatidic acid) through a 1-acylglycerol-3-phosphate O-acyltransferase. This compound is then converted into a CPD-diacylglycerol through a CTP phosphatidate cytididyltransferase. CPD-diacylglycerol can be transformed either into an L-1-phosphatidylserine or an L-1-phosphatidylglycerol-phosphate through a phosphatidylserine synthase or a phosphatidylglycerophosphate synthase, respectively. The L-1-phosphatidylserine transforms into L-1-phosphatidylethanolamine through a phosphatidylserine decarboxylase. On the other hand, L-1-phosphatidylglycerol-phosphate gets transformed into an L-1-phosphatidyl-glycerol through a phosphatidylglycerophosphatase. These 2 products combine to produce a cardiolipin and an ethanolamine. The L-1 phosphatidyl-glycerol can also interact with cardiolipin synthase resulting in a glycerol and a cardiolipin.